1496.3132.PATRIC.KEGGprot.bhi (csbl/cdifficile_diet_interactions): Exchange and demand reactions
Organism: an organism or community that the file does not name
48 reactions.

Boundary reactions, extracellular, both ways: L-Valine; Nicotinamide; PAN; L-Tryptophan; Fe2+; L-Histidine; Phosphate; L-Isoleucine; Folate; Co2+; Riboflavin; L-Proline; Mn2+; Pyridoxol; Na+; L-Phenylalanine; Mg; Nitrate; Cytosine; BIOT; Cl-; L-Leucine; L-Methionine; L-Glutamate; K+; L-Arginine; Ca2+; Sulfite; Sucrose; HYXN; L-Lysine; Nitrite; Trithionate; L-Tyrosine; H2O; H+; D-glucose-6-phosphate; Menaquinol 8; L-Alanine; L-Asparagine; L-Aspartate; L-Cysteine; L-Glutamine; Glycine; L-Serine; L-Threonine; D-Glucose.

Boundary reactions, cytosol, leaves the system: Biomass.